Pathway: Carbon metabolism - Pseudomonas alloputida
KEGG pathway pald01200
Organism: Pseudomonas alloputida (Prokaryotes > Bacteria > other Gammaproteobacteria > Pseudomonas)
Projected from a reference pathway through KEGG orthologs, so not all of it need apply to this organism.
Class: Pathway map

Carbon metabolism is the most basic aspect of life. This map presents an overall view of central carbon metabolism, where the number of carbons is shown for each compound denoted by a circle, excluding a cofactor (CoA, CoM, THF, or THMPT) that is replaced by an asterisk. The map contains carbon utilization pathways of glycolysis (map00010), pentose phosphate pathway (map00030), and citrate cycle (map00020), and six known carbon fixation pathways (map00710 and map00720) as well as some pathways of methane metabolism (map00680). The six carbon fixation pathways are: (1) reductive pentose phosphate cycle (Calvin cycle) in plants and cyanobacteria that perform oxygenic photosynthesis, (2) reductive citrate cycle in photosynthetic green sulfur bacteria and some chemolithoautotrophs, (3) 3-hydroxypropionate bi-cycle in photosynthetic green nonsulfur bacteria, two variants of 4-hydroxybutyrate pathways in Crenarchaeota called (4) hydroxypropionate-hydroxybutyrate cycle and (5) dicarboxylate-hydroxybutyrate cycle, and (6) reductive acetyl-CoA pathway in methanogenic bacteria.

[Pentose phosphate pathway (Pentose phosphate cycle) (module M00004, complete in this genome)]
1. beta-D-Glucose 6-phosphate => D-Glucono-1,5-lactone 6-phosphate. beta-D-Glucose 6-phosphate + NADP+ <=> D-Glucono-1,5-lactone 6-phosphate + NADPH + H+ (R02736, EC 1.1.1.363, 1.1.1.49). Catalysed by glucose-6-phosphate 1-dehydrogenase: zwf (LU682_005420), zwf (LU682_009850), zwf (LU682_029340). Alternatively: beta-D-Glucose 6-phosphate + NAD+ <=> D-Glucono-1,5-lactone 6-phosphate + NADH + H+ (R10907, EC 1.1.1.363). Catalysed by glucose-6-phosphate 1-dehydrogenase: zwf.
2. D-Glucono-1,5-lactone 6-phosphate => 6-Phospho-D-gluconate. D-Glucono-1,5-lactone 6-phosphate + H2O <=> 6-Phospho-D-gluconate (R02035, EC 3.1.1.31). Catalysed by 6-phosphogluconolactonase: pgl (LU682_005425); 6-phosphogluconolactonase: LU682_010435.
3. 6-Phospho-D-gluconate => D-Ribulose 5-phosphate. 6-Phospho-D-gluconate + NADP+ <=> D-Ribulose 5-phosphate + CO2 + NADPH + H+ (R01528, EC 1.1.1.44). Catalysed by 6-phosphogluconate dehydrogenase: gnd (LU682_009845). Alternatively: 6-Phospho-D-gluconate + NAD+ <=> D-Ribulose 5-phosphate + CO2 + NADH + H+ (R10221, EC 1.1.1.343). Catalysed by 6-phosphogluconate dehydrogenase: gnd.
4. D-Ribulose 5-phosphate <=> D-Xylulose 5-phosphate (R01529, EC 5.1.3.1). Catalysed by ribulose-phosphate 3-epimerase: rpe (LU682_002090).
5. From the product of step 3: D-Ribulose 5-phosphate <=> D-Ribose 5-phosphate. D-Ribose 5-phosphate <=> D-Ribulose 5-phosphate (R01056, EC 5.3.1.6). Catalysed by ribose 5-phosphate isomerase A: rpiA (LU682_027990).
6. D-Ribose 5-phosphate + D-Xylulose 5-phosphate <=> Sedoheptulose 7-phosphate + D-Glyceraldehyde 3-phosphate. Sedoheptulose 7-phosphate + D-Glyceraldehyde 3-phosphate <=> D-Ribose 5-phosphate + D-Xylulose 5-phosphate (R01641, EC 2.2.1.1). Catalysed by transketolase: tkt (LU682_027050).
7. Sedoheptulose 7-phosphate + D-Glyceraldehyde 3-phosphate <=> D-Erythrose 4-phosphate + D-Fructose 6-phosphate (R08575, EC 2.2.1.2). Catalysed by transaldolase: tal (LU682_020110).
8. D-Erythrose 4-phosphate + D-Xylulose 5-phosphate <=> D-Fructose 6-phosphate + D-Glyceraldehyde 3-phosphate. D-Fructose 6-phosphate + D-Glyceraldehyde 3-phosphate <=> D-Erythrose 4-phosphate + D-Xylulose 5-phosphate (R01067, EC 2.2.1.1). Catalysed by transketolase: tkt.
9. D-Fructose 6-phosphate <=> alpha-D-Glucose 6-phosphate. alpha-D-Glucose 6-phosphate <=> D-Fructose 6-phosphate (R13199, EC 5.3.1.9). Catalysed by glucose-6-phosphate isomerase: pgi (LU682_013905), pgi (LU682_021835), pgi (LU682_025630).
10. alpha-D-Glucose 6-phosphate <=> beta-D-Glucose 6-phosphate (R02739, EC 5.3.1.9). Catalysed by glucose-6-phosphate isomerase: pgi.

[Citrate cycle (TCA cycle, Krebs cycle) (module M00009, complete in this genome)]
1. Acetyl-CoA + Oxaloacetate <=> Citrate. Citrate + CoA <=> Acetyl-CoA + H2O + Oxaloacetate (R00351, EC 2.3.3.1, 2.3.3.5). Catalysed by citrate synthase: gltA (LU682_009140); 2-methylcitrate synthase: prpC (LU682_019300).
2. Citrate => Isocitrate. Citrate <=> cis-Aconitate + H2O (R01325, EC 4.2.1.3). Catalysed by aconitate hydratase: acnA (LU682_020390); aconitate hydratase 2 / 2-methylisocitrate dehydratase: acnB (LU682_019280). Then: Isocitrate <=> cis-Aconitate + H2O (R01900, EC 4.2.1.3). Catalysed by aconitate hydratase: acnA; aconitate hydratase 2 / 2-methylisocitrate dehydratase: acnB. Alternatively: Citrate <=> Isocitrate (R01324, EC 4.2.1.3). Catalysed by aconitate hydratase: acnA; aconitate hydratase 2 / 2-methylisocitrate dehydratase: acnB.
3. Isocitrate => 2-Oxoglutarate. Isocitrate + NADP+ <=> Oxalosuccinate + NADPH + H+ (R01899, EC 1.1.1.42). Catalysed by isocitrate dehydrogenase: LU682_009980, icd (LU682_009985). Then: Oxalosuccinate <=> 2-Oxoglutarate + CO2 (R00268, EC 1.1.1.42). Catalysed by isocitrate dehydrogenase: LU682_009980, icd. Alternatively: Isocitrate + NADP+ <=> 2-Oxoglutarate + CO2 + NADPH + H+ (R00267, EC 1.1.1.42). Catalysed by isocitrate dehydrogenase: LU682_009980, icd.
4. 2-Oxoglutarate + Enzyme N6-(lipoyl)lysine => [Dihydrolipoyllysine-residue succinyltransferase] S-succinyldihydrolipoyllysine. 2-Oxoglutarate + Thiamin diphosphate <=> 3-Carboxy-1-hydroxypropyl-ThPP + CO2 (R00621, EC 1.2.4.2). Catalysed by 2-oxoglutarate dehydrogenase E1 component: LU682_009165. Then: 3-Carboxy-1-hydroxypropyl-ThPP + Enzyme N6-(lipoyl)lysine <=> [Dihydrolipoyllysine-residue succinyltransferase] S-succinyldihydrolipoyllysine + Thiamin diphosphate (R03316, EC 1.2.4.2). Catalysed by 2-oxoglutarate dehydrogenase E1 component: LU682_009165. Alternatively: 2-Oxoglutarate + Enzyme N6-(lipoyl)lysine <=> [Dihydrolipoyllysine-residue succinyltransferase] S-succinyldihydrolipoyllysine + CO2 (R01700, EC 1.2.4.2). Catalysed by 2-oxoglutarate dehydrogenase E1 component: LU682_009165.
5. [Dihydrolipoyllysine-residue succinyltransferase] S-succinyldihydrolipoyllysine => Succinyl-CoA + Enzyme N6-(dihydrolipoyl)lysine. Succinyl-CoA + Enzyme N6-(dihydrolipoyl)lysine <=> CoA + [Dihydrolipoyllysine-residue succinyltransferase] S-succinyldihydrolipoyllysine (R02570, EC 2.3.1.61). Catalysed by 2-oxoglutarate dehydrogenase E2 component (dihydrolipoamide succinyltransferase): odhB (LU682_009170).
6. Enzyme N6-(dihydrolipoyl)lysine => Enzyme N6-(lipoyl)lysine. Enzyme N6-(dihydrolipoyl)lysine + NAD+ <=> Enzyme N6-(lipoyl)lysine + NADH + H+ (R07618, EC 1.8.1.4). Catalysed by dihydrolipoyl dehydrogenase: lpdA (LU682_007985), lpdA (LU682_009175), lpdA (LU682_029415).
7. Succinyl-CoA <=> Succinate. ATP + Succinate + CoA <=> ADP + Orthophosphate + Succinyl-CoA (R00405, EC 6.2.1.5). Catalysed by succinyl-CoA synthetase alpha subunit: sucD (LU682_009185); succinyl-CoA synthetase beta subunit: sucC (LU682_009180). Alternatively: Succinyl-CoA + Acetate <=> Acetyl-CoA + Succinate (R10343, EC 2.8.3.18). Catalysed by succinyl-CoA:acetate CoA-transferase: LU682_000560.
8. Succinate <=> Fumarate. Quinone + Succinate <=> Hydroquinone + Fumarate (R02164, EC 1.3.5.1). Catalysed by succinate dehydrogenase flavoprotein subunit: sdhA (LU682_009155); succinate dehydrogenase iron-sulfur subunit: LU682_009160; succinate dehydrogenase cytochrome b subunit: sdhC (LU682_009145); succinate dehydrogenase membrane anchor subunit: sdhD (LU682_009150).
9. Fumarate <=> (S)-Malate. (S)-Malate <=> Fumarate + H2O (R01082, EC 4.2.1.2). Catalysed by fumarate hydratase, class I: LU682_004800; fumarate hydratase, class II: LU682_005040, LU682_022110.
10. (S)-Malate => Oxaloacetate. (S)-Malate + NAD+ <=> Oxaloacetate + NADH + H+ (R00342, EC 1.1.1.37). Catalysed by malate dehydrogenase: LU682_003540. Alternatively: (S)-Malate + Quinone <=> Oxaloacetate + Hydroquinone (R00361, EC 1.1.5.4). Catalysed by malate dehydrogenase (quinone): mqo (LU682_004075), mqo (LU682_016020).

[Methylcitrate cycle (module M00982, complete in this genome)]
1. Oxaloacetate + Propanoyl-CoA <=> 2-Methylcitrate. 2-Methylcitrate + CoA <=> Propanoyl-CoA + Oxaloacetate + H2O (R00931, EC 2.3.3.5). Catalysed by 2-methylcitrate synthase: prpC.
2. 2-Methylcitrate => 2-Methyl-trans-aconitate. 2-Methylcitrate <=> 2-Methyl-trans-aconitate + H2O (R11263, EC 4.2.1.117). Catalysed by 2-methylcitrate dehydratase (2-methyl-trans-aconitate forming): acnD (LU682_019295).
3. 2-Methyl-trans-aconitate <=> (Z)-But-2-ene-1,2,3-tricarboxylate (R11264, EC 5.3.3.-). Catalysed by 2-methylaconitate isomerase: prpF (LU682_019290).
Alternative to steps 2-3: 2-Methylcitrate => (Z)-But-2-ene-1,2,3-tricarboxylate. 2-Methylcitrate <=> (Z)-But-2-ene-1,2,3-tricarboxylate + H2O (R04424, EC 4.2.1.79). Catalysed by 2-methylcitrate dehydratase: prpD (LU682_019285).
4. (Z)-But-2-ene-1,2,3-tricarboxylate <=> (2S,3R)-3-Hydroxybutane-1,2,3-tricarboxylate. (2S,3R)-3-Hydroxybutane-1,2,3-tricarboxylate <=> (Z)-But-2-ene-1,2,3-tricarboxylate + H2O (R04425, EC 4.2.1.99). Catalysed by aconitate hydratase 2 / 2-methylisocitrate dehydratase: acnB; aconitate hydratase A / 2-methylisocitrate dehydratase: acnA.
5. (2S,3R)-3-Hydroxybutane-1,2,3-tricarboxylate <=> Succinate. (2S,3R)-3-Hydroxybutane-1,2,3-tricarboxylate <=> Pyruvate + Succinate (R00409, EC 4.1.3.30). Catalysed by isocitrate/methylisocitrate lyase: aceA (LU682_009525); methylisocitrate lyase: prpB (LU682_019305).
6. Succinate <=> Fumarate. Reaction R02164 (sdhA, LU682_009160, sdhC, sdhD), as in step 8 of module M00009.
7. Fumarate <=> (S)-Malate. Reaction R01082 (LU682_004800, LU682_005040, LU682_022110), as in step 9 of module M00009.
8. (S)-Malate => Oxaloacetate. Reaction R00342 (LU682_003540), as in step 10 of module M00009. Alternatively: Reaction R00361 (mqo), as in step 10 of module M00009.

[Glycolysis, core module involving three-carbon compounds (module M00002, complete in this genome)]
1. Glycerone phosphate <=> D-Glyceraldehyde 3-phosphate. D-Glyceraldehyde 3-phosphate <=> Glycerone phosphate (R01015, EC 5.3.1.1). Catalysed by triosephosphate isomerase (TIM): tpiA (LU682_025715).
2. D-Glyceraldehyde 3-phosphate <=> 3-Phospho-D-glyceroyl phosphate. D-Glyceraldehyde 3-phosphate + Orthophosphate + NAD+ <=> 3-Phospho-D-glyceroyl phosphate + NADH + H+ (R01061, EC 1.2.1.12). Catalysed by glyceraldehyde 3-phosphate dehydrogenase (phosphorylating): gap (LU682_005355), LU682_020205.
3. 3-Phospho-D-glyceroyl phosphate <=> 3-Phospho-D-glycerate. ATP + 3-Phospho-D-glycerate <=> ADP + 3-Phospho-D-glyceroyl phosphate (R01512, EC 2.7.2.3). Catalysed by phosphoglycerate kinase: LU682_027040.
4. 3-Phospho-D-glycerate <=> 2-Phospho-D-glycerate. 2-Phospho-D-glycerate <=> 3-Phospho-D-glycerate (R01518, EC 5.4.2.12). Catalysed by 2,3-bisphosphoglycerate-independent phosphoglycerate mutase: gpmI (LU682_027500).
5. 2-Phospho-D-glycerate <=> Phosphoenolpyruvate. 2-Phospho-D-glycerate <=> Phosphoenolpyruvate + H2O (R00658, EC 4.2.1.11). Catalysed by enolase 1/2/3: eno (LU682_023100).
6. Phosphoenolpyruvate => Pyruvate. ATP + Pyruvate <=> ADP + Phosphoenolpyruvate (R00200, EC 2.7.1.40). Catalysed by pyruvate kinase: pyk (LU682_008510), pyk (LU682_024575).

[Glyoxylate cycle (module M00012, complete in this genome)]
1. Acetyl-CoA + Oxaloacetate <=> Citrate. Reaction R00351 (gltA, prpC), as in step 1 of module M00009.
2. Citrate => cis-Aconitate. Reaction R01325 (acnA, acnB), as in step 2 of module M00009.
3. cis-Aconitate => Isocitrate. Reaction R01900 (acnA, acnB), as in step 2 of module M00009.
4. Isocitrate => Glyoxylate. Isocitrate <=> Succinate + Glyoxylate (R00479, EC 4.1.3.1). Catalysed by isocitrate/methylisocitrate lyase: aceA.
5. Acetyl-CoA + Glyoxylate <=> (S)-Malate. (S)-Malate + CoA <=> Acetyl-CoA + H2O + Glyoxylate (R00472, EC 2.3.3.9). Catalysed by malate synthase: LU682_001720.
6. (S)-Malate <=> Oxaloacetate. Reaction R00342 (LU682_003540), as in step 10 of module M00009.

[Entner-Doudoroff pathway, glucose-6P => glyceraldehyde-3P + pyruvate (module M00008, complete in this genome)]
1. beta-D-Glucose 6-phosphate => D-Glucono-1,5-lactone 6-phosphate. Reaction R02736 (zwf), as in step 1 of module M00004.
2. D-Glucono-1,5-lactone 6-phosphate => 6-Phospho-D-gluconate. Reaction R02035 (pgl, LU682_010435), as in step 2 of module M00004.
3. 6-Phospho-D-gluconate => 2-Dehydro-3-deoxy-6-phospho-D-gluconate. 6-Phospho-D-gluconate <=> 2-Dehydro-3-deoxy-6-phospho-D-gluconate + H2O (R02036, EC 4.2.1.12). Catalysed by phosphogluconate dehydratase: edd (LU682_005360).
4. 2-Dehydro-3-deoxy-6-phospho-D-gluconate <=> D-Glyceraldehyde 3-phosphate + Pyruvate (R05605, EC 4.1.2.14). Catalysed by 2-dehydro-3-deoxyphosphogluconate aldolase / (4S)-4-hydroxy-2-oxoglutarate aldolase: LU682_005430.

[Glycine cleavage system (module M00621, complete in this genome)]
1. Glycine + Lipoylprotein <=> [Protein]-S8-aminomethyldihydrolipoyllysine + CO2 (R03425, EC 1.4.4.2). Catalysed by glycine cleavage system P protein (glycine dehydrogenase): gcvP (LU682_005250), gcvP (LU682_028205).
2. [Protein]-S8-aminomethyldihydrolipoyllysine + Tetrahydrofolate <=> Dihydrolipoylprotein + 5,10-Methylenetetrahydrofolate + Ammonia (R04125, EC 2.1.2.10). Catalysed by glycine cleavage system T protein (aminomethyltransferase): gcvT (LU682_005240), gcvT (LU682_028215).
3. Dihydrolipoylprotein => Lipoylprotein. Dihydrolipoylprotein + NAD+ <=> Lipoylprotein + NADH + H+ (R03815, EC 1.8.1.4). Catalysed by dihydrolipoyl dehydrogenase: lpdA.
4. From the substrate of step 2: Glycine + Tetrahydrofolate => Ammonia + 5,10-Methylenetetrahydrofolate. Glycine + Tetrahydrofolate + NAD+ <=> 5,10-Methylenetetrahydrofolate + Ammonia + CO2 + NADH + H+ (R01221, EC 1.4.1.27). Catalysed by glycine cleavage system P protein (glycine dehydrogenase): gcvP; dihydrolipoyl dehydrogenase: lpdA; glycine cleavage system T protein (aminomethyltransferase): gcvT; glycine cleavage system H protein: gcvH (LU682_005255), gcvH (LU682_028210).

[Serine biosynthesis, glycerate-3P => serine (module M00020, complete in this genome)]
1. 3-Phospho-D-glycerate => 3-Phosphonooxypyruvate. 3-Phospho-D-glycerate + NAD+ <=> 3-Phosphonooxypyruvate + NADH + H+ (R01513, EC 1.1.1.95). Catalysed by D-3-phosphoglycerate dehydrogenase / 2-oxoglutarate reductase: LU682_017965, serA (LU682_028015).
2. 3-Phosphonooxypyruvate => O-Phospho-L-serine. O-Phospho-L-serine + 2-Oxoglutarate <=> 3-Phosphonooxypyruvate + L-Glutamate (R04173, EC 2.6.1.52). Catalysed by phosphoserine aminotransferase: serC (LU682_022045).
3. O-Phospho-L-serine => L-Serine. O-Phospho-L-serine + H2O <=> L-Serine + Orthophosphate (R00582, EC 3.1.3.3). Catalysed by phosphoserine phosphatase: serB (LU682_026760).

[Cysteine biosynthesis, serine => cysteine (module M00021, complete in this genome)]
1. L-Serine => O-Acetyl-L-serine. L-Serine + Acetyl-CoA <=> O-Acetyl-L-serine + CoA (R00586, EC 2.3.1.30). Catalysed by serine O-acetyltransferase: LU682_000995, cysE (LU682_004520), LU682_005860, LU682_014850.
2. O-Acetyl-L-serine + Hydrogen sulfide => L-Cysteine. O-Acetyl-L-serine + Hydrogen sulfide <=> L-Cysteine + Acetate (R00897, EC 2.5.1.47). Catalysed by cysteine synthase: cysK (LU682_007155).

[Reductive pentose phosphate cycle (Calvin cycle) (module M00165, partly present)]
1. CO2 + D-Ribulose 1,5-bisphosphate => 3-Phospho-D-glycerate. Reaction R00024. No gene is listed for this step.
2. 3-Phospho-D-glycerate <=> 3-Phospho-D-glyceroyl phosphate. Reaction R01512 (LU682_027040), as in step 3 of module M00002.
3. 3-Phospho-D-glyceroyl phosphate <=> D-Glyceraldehyde 3-phosphate. Reaction R01061 (gap, LU682_020205), as in step 2 of module M00002.
4. D-Glyceraldehyde 3-phosphate <=> Glycerone phosphate. Reaction R01015 (tpiA), as in step 1 of module M00002.
5. D-Glyceraldehyde 3-phosphate + Glycerone phosphate <=> D-Fructose 1,6-bisphosphate. D-Fructose 1,6-bisphosphate <=> Glycerone phosphate + D-Glyceraldehyde 3-phosphate (R01068, EC 4.1.2.13). Catalysed by fructose-bisphosphate aldolase, class II: fba (LU682_027025).
6. D-Fructose 1,6-bisphosphate => D-Fructose 6-phosphate. D-Fructose 1,6-bisphosphate + H2O <=> D-Fructose 6-phosphate + Orthophosphate (R00762, EC 3.1.3.11). Catalysed by fructose-1,6-bisphosphatase I: LU682_027425.
7. D-Fructose 6-phosphate + D-Glyceraldehyde 3-phosphate <=> D-Erythrose 4-phosphate + D-Xylulose 5-phosphate. Reaction R01067 (tkt), as in step 8 of module M00004.
8. D-Erythrose 4-phosphate + Glycerone phosphate => Sedoheptulose 1,7-bisphosphate. Sedoheptulose 1,7-bisphosphate <=> Glycerone phosphate + D-Erythrose 4-phosphate (R01829, EC 4.1.2.13). Catalysed by fructose-bisphosphate aldolase, class II: fba.
9. From the product of step 7: D-Erythrose 4-phosphate + D-Fructose 6-phosphate <=> Sedoheptulose 7-phosphate + D-Glyceraldehyde 3-phosphate. Reaction R08575 (tal), as in step 7 of module M00004.
10. From the product of step 8: Sedoheptulose 1,7-bisphosphate => Sedoheptulose 7-phosphate. Reaction R01845. No gene is listed for this step.
11. Sedoheptulose 7-phosphate + D-Glyceraldehyde 3-phosphate <=> D-Ribose 5-phosphate + D-Xylulose 5-phosphate. Reaction R01641 (tkt), as in step 6 of module M00004.
12. D-Ribose 5-phosphate <=> D-Ribulose 5-phosphate. Reaction R01056 (rpiA), as in step 5 of module M00004.
13. From the product of step 11: D-Xylulose 5-phosphate <=> D-Ribulose 5-phosphate. Reaction R01529 (rpe), as in step 4 of module M00004.
14. D-Ribulose 5-phosphate => D-Ribulose 1,5-bisphosphate. Reaction R01523. No gene is listed for this step.

[Reductive citrate cycle (Arnon-Buchanan cycle) (module M00173, partly present)]
1. Acetyl-CoA <=> Pyruvate. Reaction R01196 or R10866. No gene is listed for this step.
2. Pyruvate => Phosphoenolpyruvate. ATP + Pyruvate + H2O <=> AMP + Phosphoenolpyruvate + Orthophosphate (R00199, EC 2.7.9.2). Catalysed by pyruvate, water dikinase: ppsA (LU682_020590).
3. Phosphoenolpyruvate => Oxaloacetate. Orthophosphate + Oxaloacetate <=> H2O + Phosphoenolpyruvate + CO2 (R00345, EC 4.1.1.31). Catalysed by phosphoenolpyruvate carboxylase: ppc (LU682_023360).
Alternative to steps 2-3: Pyruvate => Oxaloacetate. ATP + Pyruvate + HCO3- <=> ADP + Orthophosphate + Oxaloacetate (R00344, EC 6.4.1.1). Catalysed by pyruvate carboxylase subunit A: LU682_029320; pyruvate carboxylase subunit B: oadA (LU682_029315).
4. Oxaloacetate <=> (S)-Malate. Reaction R00342 (LU682_003540), as in step 10 of module M00009.
5. (S)-Malate <=> Fumarate. Reaction R01082 (LU682_004800, LU682_005040, LU682_022110), as in step 9 of module M00009.
6. Fumarate <=> Succinate. Reaction R02164 (sdhA, LU682_009160, sdhC, sdhD), as in step 8 of module M00009.
7. Succinate <=> Succinyl-CoA. Reaction R00405 (sucD, sucC), as in step 7 of module M00009.
8. Succinyl-CoA <=> 2-Oxoglutarate. Reaction R01197. No gene is listed for this step.
9. 2-Oxoglutarate <=> Isocitrate. Reaction R00267 (LU682_009980, icd), as in step 3 of module M00009.
10. Isocitrate => cis-Aconitate. Reaction R01900 (acnA, acnB), as in step 2 of module M00009.
11. cis-Aconitate => Citrate. Reaction R01325 (acnA, acnB), as in step 2 of module M00009.
12. Citrate => (3S)-Citryl-CoA. Reaction R01322. No gene is listed for this step.
13. (3S)-Citryl-CoA => Oxaloacetate + Acetyl-CoA. Reaction R00354. No gene is listed for this step.

[Formaldehyde assimilation, serine pathway (module M00346, partly present)]
1. Glycine => L-Serine. 5,10-Methylenetetrahydrofolate + Glycine + H2O <=> Tetrahydrofolate + L-Serine (R00945, EC 2.1.2.1). Catalysed by glycine hydroxymethyltransferase: LU682_001535, glyA (LU682_003630).
2. L-Serine => Hydroxypyruvate. Reaction R00588. No gene is listed for this step.
3. Hydroxypyruvate => D-Glycerate. D-Glycerate + NAD+ <=> Hydroxypyruvate + NADH + H+ (R01388, EC 1.1.1.29). Catalysed by glycerate dehydrogenase: LU682_004135.
4. D-Glycerate => 2-Phospho-D-glycerate. D-Glycerate + ATP <=> 2-Phospho-D-glycerate + ADP (R08572, EC 2.7.1.165). Catalysed by glycerate 2-kinase: LU682_008515.
5. 2-Phospho-D-glycerate <=> Phosphoenolpyruvate. Reaction R00658 (eno), as in step 5 of module M00002.
6. Phosphoenolpyruvate => Oxaloacetate. Reaction R00345 (ppc), as in step 3 of module M00173.
7. Oxaloacetate <=> (S)-Malate. Reaction R00342 (LU682_003540), as in step 10 of module M00009.
8. (S)-Malate => L-Malyl-CoA. Reaction R01256. No gene is listed for this step.
9. L-Malyl-CoA <=> Glyoxylate. Reaction R00473. No gene is listed for this step.
10. Glyoxylate => Glycine. Reaction R00588. No gene is listed for this step.

[Further reactions]
Acetyl-CoA => Malonyl-CoA. ATP + Acetyl-CoA + HCO3- <=> ADP + Orthophosphate + Malonyl-CoA (R00742, EC 6.4.1.2). Catalysed by acetyl-CoA carboxylase, biotin carboxylase subunit: accC (LU682_002965); acetyl-CoA carboxylase carboxyl transferase subunit alpha: LU682_023120; acetyl-CoA carboxylase carboxyl transferase subunit beta: accD (LU682_021050); acetyl-CoA carboxylase biotin carboxyl carrier protein: accB (LU682_002970).
3-Hydroxypropionyl-CoA => Propenoyl-CoA. 3-Hydroxypropionyl-CoA <=> Propenoyl-CoA + H2O (R03045, EC 4.2.1.17). Catalysed by 3-hydroxyacyl-CoA dehydrogenase / enoyl-CoA hydratase / 3-hydroxybutyryl-CoA epimerase / enoyl-CoA isomerase: fadB (LU682_020270).
Crotonoyl-CoA <=> (S)-3-Hydroxybutanoyl-CoA. (S)-3-Hydroxybutanoyl-CoA <=> Crotonoyl-CoA + H2O (R03026, EC 4.2.1.17). Catalysed by 3-hydroxyacyl-CoA dehydrogenase / enoyl-CoA hydratase / 3-hydroxybutyryl-CoA epimerase / enoyl-CoA isomerase: fadB.
(S)-3-Hydroxybutanoyl-CoA <=> Acetoacetyl-CoA. (S)-3-Hydroxybutanoyl-CoA + NAD+ <=> Acetoacetyl-CoA + NADH + H+ (R01975, EC 1.1.1.35). Catalysed by 3-hydroxyacyl-CoA dehydrogenase / enoyl-CoA hydratase / 3-hydroxybutyryl-CoA epimerase / enoyl-CoA isomerase: fadB.
Acetoacetyl-CoA <=> Acetyl-CoA. 2 Acetyl-CoA <=> CoA + Acetoacetyl-CoA (R00238, EC 2.3.1.16, 2.3.1.9). Catalysed by acetyl-CoA C-acetyltransferase: LU682_003085, LU682_011415, LU682_013240, LU682_019865, LU682_020745, LU682_025270.
alpha-D-Glucose => alpha-D-Glucose 6-phosphate. ATP + alpha-D-Glucose <=> ADP + alpha-D-Glucose 6-phosphate (R01786, EC 2.7.1.2). Catalysed by glucokinase: LU682_005365.
Hydrogen peroxide => Oxygen. 2 Hydrogen peroxide <=> Oxygen + 2 H2O (R00009, EC 1.11.1.6). Catalysed by catalase: katE (LU682_000360), LU682_002450, LU682_016200.
Acetyl phosphate <=> Acetyl-CoA. Acetyl-CoA + Orthophosphate <=> CoA + Acetyl phosphate (R00230, EC 2.3.1.8). Catalysed by phosphate acetyltransferase: pta (LU682_004190).
Acetate => Acetyl-CoA. ATP + Acetate + CoA <=> AMP + Diphosphate + Acetyl-CoA (R00235, EC 6.2.1.1). Catalysed by acetyl-CoA synthetase: acs (LU682_007840), LU682_019875, acs (LU682_025635).
10-Formyltetrahydrofolate => 5,10-Methenyltetrahydrofolate. 5,10-Methenyltetrahydrofolate + H2O <=> 10-Formyltetrahydrofolate + H+ (R01655, EC 3.5.4.9). Catalysed by methylenetetrahydrofolate dehydrogenase (NADP+) / methenyltetrahydrofolate cyclohydrolase: folD (LU682_013605), folD (LU682_019510).
5,10-Methenyltetrahydrofolate => 5,10-Methylenetetrahydrofolate. 5,10-Methylenetetrahydrofolate + NADP+ <=> 5,10-Methenyltetrahydrofolate + NADPH (R01220, EC 1.5.1.5). Catalysed by methylenetetrahydrofolate dehydrogenase (NADP+) / methenyltetrahydrofolate cyclohydrolase: folD.
5,10-Methylenetetrahydrofolate => 5-Methyltetrahydrofolate. 5-Methyltetrahydrofolate + NAD+ <=> 5,10-Methylenetetrahydrofolate + NADH + H+ (R07168, EC 1.5.1.54). Catalysed by methylenetetrahydrofolate reductase (NADH): LU682_025280, metF (LU682_027110).
Propanoyl-CoA => Propenoyl-CoA. Electron-transferring flavoprotein + Propanoyl-CoA <=> Reduced electron-transferring flavoprotein + Propenoyl-CoA (R04432, EC 1.3.8.1). Catalysed by butyryl-CoA dehydrogenase: LU682_019860.
3-Oxopropanoate => Acetyl-CoA. 3-Oxopropanoate + CoA + NAD+ <=> Acetyl-CoA + CO2 + NADH + H+ (R00705, EC 1.2.1.18, 1.2.1.27). Catalysed by malonate-semialdehyde dehydrogenase (acetylating) / methylmalonate-semialdehyde dehydrogenase: LU682_003165, LU682_025430.
3-Oxopropanoate => Acetyl-CoA. 3-Oxopropanoate + CoA + NADP+ <=> Acetyl-CoA + CO2 + NADPH + H+ (R00706, EC 1.2.1.18). Catalysed by malonate-semialdehyde dehydrogenase (acetylating) / methylmalonate-semialdehyde dehydrogenase: LU682_003165, LU682_025430.
Oxaloacetate => Phosphoenolpyruvate. ATP + Oxaloacetate <=> ADP + Phosphoenolpyruvate + CO2 (R00341, EC 4.1.1.49). Catalysed by phosphoenolpyruvate carboxykinase (ATP): LU682_001125.
(S)-Malate <=> Pyruvate + CO2. (S)-Malate + NADP+ <=> Pyruvate + CO2 + NADPH + H+ (R00216, EC 1.1.1.40). Catalysed by malate dehydrogenase (oxaloacetate-decarboxylating)(NADP+): LU682_027655.
D-Ribose 5-phosphate <=> 5-Phospho-alpha-D-ribose 1-diphosphate. ATP + D-Ribose 5-phosphate <=> AMP + 5-Phospho-alpha-D-ribose 1-diphosphate (R01049, EC 2.7.6.1). Catalysed by ribose-phosphate pyrophosphokinase: LU682_003905, prs (LU682_016905).
Pyruvate => Acetyl-CoA. Pyruvate + CoA + NAD+ <=> Acetyl-CoA + CO2 + NADH + H+ (R00209, EC 1.2.1.104). Catalysed by pyruvate dehydrogenase E1 component: aceE (LU682_001625); dihydrolipoyl dehydrogenase: lpdA; pyruvate dehydrogenase E2 component (dihydrolipoyllysine-residue acetyltransferase): aceF (LU682_001620), LU682_002940.
Succinate semialdehyde <=> 4-Hydroxybutanoic acid. 4-Hydroxybutanoic acid + NAD+ <=> Succinate semialdehyde + NADH + H+ (R01644, EC 1.1.1.61). Catalysed by 4-hydroxybutyrate dehydrogenase: LU682_017385.
Crotonoyl-CoA => Butanoyl-CoA. Butanoyl-CoA + NAD+ <=> Crotonoyl-CoA + NADH + H+ (R01171, EC 1.3.1.44). Catalysed by enoyl-[acyl-carrier protein] reductase / trans-2-enoyl-CoA reductase (NAD+): LU682_025265.
Butanoyl-CoA => Crotonoyl-CoA. Butanoyl-CoA + FAD <=> FADH2 + Crotonoyl-CoA (R01175, EC 1.3.8.1). Catalysed by butyryl-CoA dehydrogenase: LU682_019860.
(S)-3-Hydroxybutanoyl-CoA <=> Acetoacetyl-CoA. (S)-3-Hydroxybutanoyl-CoA + NADP+ <=> Acetoacetyl-CoA + NADPH + H+ (R01976, EC 1.1.1.157). Catalysed by 3-hydroxybutyryl-CoA dehydrogenase: LU682_011410, paaH (LU682_014075).
D-Glyceraldehyde 3-phosphate => 3-Phospho-D-glycerate. D-Glyceraldehyde 3-phosphate + NADP+ + H2O <=> 3-Phospho-D-glycerate + NADPH + H+ (R01058, EC 1.2.1.9). Catalysed by glyceraldehyde-3-phosphate dehydrogenase (NADP+): LU682_012805.
2-Oxoglutarate => Succinyl-CoA. 2-Oxoglutarate + CoA + NAD+ <=> Succinyl-CoA + CO2 + NADH + H+ (R08549, EC 1.2.1.105). Catalysed by 2-oxoglutarate dehydrogenase E1 component: LU682_009165; dihydrolipoyl dehydrogenase: lpdA; 2-oxoglutarate dehydrogenase E2 component (dihydrolipoamide succinyltransferase): odhB.
alpha-D-Glucose 6-phosphate <=> beta-D-Fructose 6-phosphate (R02740, EC 5.3.1.9). Catalysed by glucose-6-phosphate isomerase: pgi.
L-Serine => Ammonia + Pyruvate. L-Serine <=> Pyruvate + Ammonia (R00220, EC 4.3.1.17, 4.3.1.19). Catalysed by L-serine dehydratase: LU682_001405, LU682_005245, LU682_014810; threonine dehydratase: ilvA (LU682_012790), LU682_014570, ilvA (LU682_027985); L-serine/L-threonine ammonia-lyase: LU682_015995.
Ammonia => Carbamoyl phosphate. ATP + Ammonia + HCO3- <=> ADP + Carbamoyl phosphate + H2O (R00150, EC 2.7.2.2). Catalysed by carbamate kinase: arcC (LU682_005305).
Formate => CO2. Formate + NAD+ <=> H+ + CO2 + NADH (R00519, EC 1.17.1.9). Catalysed by formate dehydrogenase major subunit: fdhF (LU682_020015); formate dehydrogenase iron-sulfur subunit: fdxH (LU682_002495), LU682_020020; formate dehydrogenase subunit delta: LU682_020010; formate dehydrogenase subunit gamma: LU682_002500, LU682_020025.
D-Gluconic acid => 6-Phospho-D-gluconate. ATP + D-Gluconic acid <=> ADP + 6-Phospho-D-gluconate (R01737, EC 2.7.1.12). Catalysed by gluconokinase: LU682_012935.
Formaldehyde => Formate. S-Formylglutathione + H2O <=> Formate + Glutathione (R00527, EC 3.1.2.12). Catalysed by S-formylglutathione hydrolase: fghA (LU682_023075).
Formaldehyde => Formate. Formaldehyde + NAD+ + H2O <=> Formate + NADH + H+ (R00604, EC 1.2.1.46). Catalysed by glutathione-independent formaldehyde dehydrogenase: fdhA (LU682_001565).
Formaldehyde => Formate. S-(Hydroxymethyl)glutathione + NAD+ <=> S-Formylglutathione + NADH + H+ (R06983, EC 1.1.1.284). Catalysed by S-(hydroxymethyl)glutathione dehydrogenase / alcohol dehydrogenase: LU682_023080.

[Modules complete in this genome]
Serine biosynthesis, glycerate-3P => serine (M00020)
Cysteine biosynthesis, serine => cysteine (M00021)
Citrate cycle, first carbon oxidation, oxaloacetate => 2-oxoglutarate (M00010)
Citrate cycle, second carbon oxidation, 2-oxoglutarate => oxaloacetate (M00011)
Glyoxylate cycle (M00012)
Glycolysis, core module involving three-carbon compounds (M00002)
Pentose phosphate pathway (Pentose phosphate cycle) (M00004)
PRPP biosynthesis, ribose-5P => PRPP (M00005)
Pentose phosphate pathway, oxidative phase, glucose-6P => ribulose-5P (M00006)
Pentose phosphate pathway, non-oxidative phase, fructose-6P => ribose-5P (M00007)
Entner-Doudoroff pathway, glucose-6P => glyceraldehyde-3P + pyruvate (M00008)
Citrate cycle (TCA cycle, Krebs cycle) (M00009)
Glycine cleavage system (M00621)
CAM (Crassulacean acid metabolism), dark (M00168)
Pyruvate oxidation, pyruvate => acetyl-CoA (M00307)
Methylcitrate cycle (M00982)
